Pathway: Biosynthesis of secondary metabolites - Mycolicibacterium aichiense (part 2 of 3)
KEGG pathway maic01110
Organism: Mycolicibacterium aichiense (Prokaryotes > Bacteria > Actinomycetota > Mycolicibacterium)
Derived from the reference map by orthology, which does not show that the pathway is active here.

Trehalose biosynthesis, D-glucose-1P => trehalose (module M00565, partly present)
(3) Amylose <=> Starch (R02110, EC 2.4.1.18). Catalysed by 1,4-alpha-glucan branching enzyme: glgB (MAIC_39170); 1,4-alpha-glucan branching enzyme: MAIC_17240.
(4) Starch <=> Maltodextrin. Starch + n H2O <=> (n+1) Maltodextrin (R11261, EC 3.2.1.68). Catalysed by isoamylase: glgX_1 (MAIC_24920), glgX_2 (MAIC_55160).
(5) Maltodextrin <=> 1-alpha-D-[(1->4)-alpha-D-Glucosyl](n-1)-alpha-D-glucopyranoside (R01824, EC 5.4.99.15). Catalysed by (1->4)-alpha-D-glucan 1-alpha-D-glucosylmutase: treY (MAIC_24910).
(6) 1-alpha-D-[(1->4)-alpha-D-Glucosyl](n-1)-alpha-D-glucopyranoside <=> alpha,alpha-Trehalose. 1-alpha-D-[(1->4)-alpha-D-Glucosyl](n-1)-alpha-D-glucopyranoside + H2O <=> alpha,alpha-Trehalose + Maltodextrin (R11256, EC 3.2.1.141). Catalysed by maltooligosyltrehalose trehalohydrolase: treZ (MAIC_24900).

Phenylalanine biosynthesis, chorismate => phenylpyruvate => phenylalanine (module M00024, partly present)
(1) Chorismate <=> Prephenate (R01715, EC 5.4.99.5). Catalysed by chorismate mutase: MAIC_09390, MAIC_28750.
(2) Prephenate <=> Phenylpyruvate. Prephenate <=> Phenylpyruvate + H2O + CO2 (R01373, EC 4.2.1.51, 4.2.1.91). Catalysed by cyclohexadienyl dehydratase: pheC (MAIC_27780); prephenate dehydratase: pheA (MAIC_01870).
(3) Phenylpyruvate <=> L-Phenylalanine. L-Phenylalanine + 2-Oxoglutarate <=> Phenylpyruvate + L-Glutamate (R00694, EC 2.6.1.9). Catalysed by histidinol-phosphate aminotransferase: pat, hisC.

Zeaxanthin biosynthesis, lycopene => beta-carotene => zeaxanthin (module M01045, partly present)
(1) Lycopene <=> gamma-Carotene (R05341, EC 5.5.1.19). Catalysed by lycopene beta-cyclase: MAIC_57100.
(2) gamma-Carotene <=> beta-Carotene (R03824, EC 5.5.1.19). Catalysed by lycopene beta-cyclase: MAIC_57100.
(3) beta-Carotene <=> beta-Cryptoxanthin. Reaction R07558. No gene is listed for this step.
(4) beta-Cryptoxanthin <=> Zeaxanthin. Reaction R07559. No gene is listed for this step.

Further reactions
* Obtusifoliol <=> 4alpha-Methyl-5alpha-ergosta-8,14,24(28)-trien-3beta-ol. Obtusifoliol + 3 [Reduced NADPH---hemoprotein reductase] + 3 Oxygen <=> 4alpha-Methyl-5alpha-ergosta-8,14,24(28)-trien-3beta-ol + Formate + 3 [Oxidized NADPH---hemoprotein reductase] + 4 H2O (R05731, EC 1.14.14.154). Catalysed by sterol 14alpha-demethylase: MAIC_06480.
* Lanosterol <=> 4,4-Dimethyl-5alpha-cholesta-8,14,24-trien-3beta-ol. Lanosterol + 3 [Reduced NADPH---hemoprotein reductase] + 3 Oxygen <=> 4,4-Dimethyl-5alpha-cholesta-8,14,24-trien-3beta-ol + Formate + 3 [Oxidized NADPH---hemoprotein reductase] + 4 H2O (R05640, EC 1.14.14.154). Catalysed by sterol 14alpha-demethylase: MAIC_06480.
* OPC8-CoA <=> trans-2-Enoyl-OPC8-CoA. OPC8-CoA + FAD <=> trans-2-Enoyl-OPC8-CoA + FADH2 (R07888, EC 1.3.3.6). Catalysed by acyl-CoA oxidase: MAIC_35100.
* 3-Oxo-OPC8-CoA <=> OPC6-CoA. OPC6-CoA + Acetyl-CoA <=> CoA + 3-Oxo-OPC8-CoA (R07891, EC 2.3.1.16). Catalysed by acetyl-CoA acyltransferase: MAIC_07560, MAIC_22710, ltp1_1 (MAIC_27450), MAIC_38560, MAIC_43400, ltp1_2 (MAIC_44540), MAIC_50650.
* OPC6-CoA <=> trans-2-Enoyl-OPC6-CoA. OPC6-CoA + FAD <=> trans-2-Enoyl-OPC6-CoA + FADH2 (R07892, EC 1.3.3.6). Catalysed by acyl-CoA oxidase: MAIC_35100.
* 3-Oxo-OPC6-CoA <=> OPC4-CoA. OPC4-CoA + Acetyl-CoA <=> CoA + 3-Oxo-OPC6-CoA (R07895, EC 2.3.1.16). Catalysed by acetyl-CoA acyltransferase: MAIC_07560, MAIC_22710, ltp1_1, MAIC_38560, MAIC_43400, ltp1_2, MAIC_50650.
* OPC4-CoA <=> trans-2-Enoyl-OPC4-CoA. OPC4-CoA + FAD <=> trans-2-Enoyl-OPC4-CoA + FADH2 (R07896, EC 1.3.3.6). Catalysed by acyl-CoA oxidase: MAIC_35100.
* 3-Oxo-OPC4-CoA <=> (+)-7-Isojasmonic acid CoA. (+)-7-Isojasmonic acid CoA + Acetyl-CoA <=> CoA + 3-Oxo-OPC4-CoA (R07899, EC 2.3.1.16). Catalysed by acetyl-CoA acyltransferase: MAIC_07560, MAIC_22710, ltp1_1, MAIC_38560, MAIC_43400, ltp1_2, MAIC_50650.
* Acetyl-CoA <=> Acetoacetyl-CoA. 2 Acetyl-CoA <=> CoA + Acetoacetyl-CoA (R00238, EC 2.3.1.16, 2.3.1.9). Catalysed by acetyl-CoA C-acetyltransferase: fadA6 (MAIC_05330), MAIC_05620, MAIC_05900, MAIC_07450, MAIC_07560, MAIC_07690, fadA (MAIC_08090), MAIC_09010, MAIC_09450, MAIC_12250, MAIC_29250, MAIC_38130, MAIC_38300, MAIC_39200, MAIC_41130, MAIC_44220, MAIC_52990; acetyl-CoA acyltransferase: MAIC_07560, MAIC_22710, ltp1_1, MAIC_38560, MAIC_43400, ltp1_2, MAIC_50650.
* 2-Phosphoglycolate <=> Glycolate. 2-Phosphoglycolate + H2O <=> Glycolate + Orthophosphate (R01334, EC 3.1.3.18). Catalysed by phosphoglycolate phosphatase: MAIC_30660, MAIC_33940.
* Glycolate + Oxygen <=> Glyoxylate + Hydrogen peroxide (R00475, EC 1.1.3.15). Catalysed by glycolate dehydrogenase FAD-linked subunit: glcD (MAIC_37300), MAIC_40570.
* Hydrogen peroxide <=> Oxygen. 2 Hydrogen peroxide <=> Oxygen + 2 H2O (R00009, EC 1.11.1.6). Catalysed by catalase: MAIC_03540, MAIC_14190, MAIC_22460.
* Glycine <=> L-Serine. 5,10-Methylenetetrahydrofolate + Glycine + H2O <=> Tetrahydrofolate + L-Serine (R00945, EC 2.1.2.1). Catalysed by glycine hydroxymethyltransferase: glyA (MAIC_44000).
* Glycine <=> Ammonia. Glycine + Tetrahydrofolate + NAD+ <=> 5,10-Methylenetetrahydrofolate + Ammonia + CO2 + NADH + H+ (R01221, EC 1.4.1.27). Catalysed by glycine cleavage system P protein (glycine dehydrogenase): gcvP (MAIC_29630); dihydrolipoyl dehydrogenase: lpdA (MAIC_49170); glycine cleavage system T protein (aminomethyltransferase): gcvT (MAIC_33560); glycine cleavage system H protein: gcvH (MAIC_29680).
* 2-Methoxy-6-all-trans-polyprenyl-1,4-benzoquinol <=> 5-Methoxy-2-methyl-3-(all-trans-polyprenyl)benzene-1,4-diol. S-Adenosyl-L-methionine + 2-Methoxy-6-all-trans-polyprenyl-1,4-benzoquinol <=> S-Adenosyl-L-homocysteine + 5-Methoxy-2-methyl-3-(all-trans-polyprenyl)benzene-1,4-diol (R09737, EC 2.1.1.201). Catalysed by demethylmenaquinone methyltransferase / 2-methoxy-6-polyprenyl-1,4-benzoquinol methylase: menG.
* 3,4-Dihydroxy-L-phenylalanine <=> 4,5-seco-Dopa. 3,4-Dihydroxy-L-phenylalanine + Oxygen <=> 4,5-seco-Dopa (R08836, EC 1.13.11.-). Catalysed by 4,5-DOPA dioxygenase extradiol: MAIC_16830.
* D-Fructose 6-phosphate <=> D-Mannose 6-phosphate. D-Mannose 6-phosphate <=> D-Fructose 6-phosphate (R00772, EC 5.3.1.8). Catalysed by mannose-6-phosphate isomerase: manA (MAIC_13100); mannose-6-phosphate isomerase: MAIC_46480.
* D-Mannose 6-phosphate <=> D-Mannose 1-phosphate (R01818, EC 5.4.2.8). Catalysed by phosphomannomutase: pmmB (MAIC_12440), manB_2 (MAIC_13080).
* D-Mannose 1-phosphate <=> GDP-mannose. GTP + D-Mannose 1-phosphate <=> Diphosphate + GDP-mannose (R00885, EC 2.7.7.13). Catalysed by mannose-1-phosphate guanylyltransferase: manB_1 (MAIC_13010).
* Anthraniloyl-CoA <=> 2-Methylquinolin-4-ol. Anthraniloyl-CoA + 2 Malonyl-CoA <=> 2-Methylquinolin-4-ol + 3 CO2 + 3 CoA (R12049, EC 2.3.1.-). Catalysed by acyl carrier protein: MAIC_14470, acpM (MAIC_34200), MAIC_49520, MAIC_51170.
* Indoleglycerol phosphate <=> Indole. Indoleglycerol phosphate <=> Indole + D-Glyceraldehyde 3-phosphate (R02340, EC 4.2.1.20). Catalysed by tryptophan synthase alpha chain: trpA; tryptophan synthase beta chain: trpB.
* L-Methionine <=> S-Adenosyl-L-methionine. Orthophosphate + Diphosphate + S-Adenosyl-L-methionine <=> ATP + L-Methionine + H2O (R00177, EC 2.5.1.6). Catalysed by S-adenosylmethionine synthetase: metK (MAIC_23520).
* L-4-Hydroxyphenylglycine + L-Arginine + L-Serine <=> Nocardicin G. 5 ATP + 3 L-4-Hydroxyphenylglycine + L-Arginine + L-Serine + H2O <=> 5 AMP + 5 Diphosphate + Nocardicin G + L-4-Hydroxyphenylglycyl-L-arginine (R10880). Catalysed by MbtH protein: MAIC_52320.
* delta-Carotene <=> alpha-Carotene (R06962, EC 5.5.1.19). Catalysed by lycopene beta-cyclase: MAIC_57100.
* Fe-coproporphyrin III <=> Heme. Fe-coproporphyrin III + 2 Hydrogen peroxide <=> Heme + 2 CO2 + 4 H2O (R11522, EC 1.3.98.5). Catalysed by hydrogen peroxide-dependent heme synthase: MAIC_20970.
* L-Arogenate <=> L-Phenylalanine. L-Arogenate <=> L-Phenylalanine + H2O + CO2 (R00691, EC 4.2.1.51, 4.2.1.91). Catalysed by cyclohexadienyl dehydratase: pheC; prephenate dehydratase: pheA.
* O-Acetyl-L-serine + Hydrogen sulfide <=> L-Cysteine. O-Acetyl-L-serine + Hydrogen sulfide <=> L-Cysteine + Acetate (R00897, EC 2.5.1.47). Catalysed by cysteine synthase: MAIC_02460, MAIC_04010.
* Lanosterol <=> 4,4-Dimethyl-5alpha-cholesta-8,14,24-trien-3beta-ol. Lanosterol + 6 Reduced ferredoxin + 6 H+ + 3 Oxygen <=> 4,4-Dimethyl-5alpha-cholesta-8,14,24-trien-3beta-ol + Formate + 6 Oxidized ferredoxin + 4 H2O (R12323, EC 1.14.15.36). Catalysed by sterol 14alpha-demethylase: MAIC_06480.
* Acyl-carrier protein + Malonyl-CoA <=> Malonyl-[acyl-carrier protein]. Malonyl-CoA + Acyl-carrier protein <=> CoA + Malonyl-[acyl-carrier protein] (R01626, EC 2.3.1.39). Catalysed by [acyl-carrier-protein] S-malonyltransferase: MAIC_12610, fabD (MAIC_34190), fabD2 (MAIC_46240).
* Links Long-chain acyl-[acyl-carrier protein] + Malonyl-[acyl-carrier protein] and Acyl-carrier protein + Long-chain 3-oxoacyl-[acyl-carrier protein]. Long-chain acyl-[acyl-carrier protein] + Malonyl-[acyl-carrier protein] <=> Long-chain 3-oxoacyl-[acyl-carrier protein] + CO2 + Acyl-carrier protein (R13258, EC 2.3.1.293). Catalysed by meromycolic acid 3-oxoacyl-[acyl-carrier protein] synthase I: MAIC_34210.
* Links Very-long-chain acyl-[acyl-carrier protein] + Malonyl-[acyl-carrier protein] and Acyl-carrier protein + Very-long-chain 3-oxoacyl-[acyl-carrier protein]. Very-long-chain acyl-[acyl-carrier protein] + Malonyl-[acyl-carrier protein] <=> Very-long-chain 3-oxoacyl-[acyl-carrier protein] + CO2 + Acyl-carrier protein (R13262, EC 2.3.1.293). Catalysed by meromycolic acid 3-oxoacyl-[acyl-carrier protein] synthase I: MAIC_34210.
* Ultra-long-chain mono-unsaturated acyl-[acyl-carrier protein] + Malonyl-[acyl-carrier protein] <=> Ultra-long-chain mono-unsaturated 3-oxo-fatty acyl-[acyl-carrier protein]. Ultra-long-chain mono-unsaturated acyl-[acyl-carrier protein] + Malonyl-[acyl-carrier protein] <=> Ultra-long-chain mono-unsaturated 3-oxo-fatty acyl-[acyl-carrier protein] + CO2 + Acyl-carrier protein (R13266, EC 2.3.1.293). Catalysed by meromycolic acid 3-oxoacyl-[acyl-carrier protein] synthase I: MAIC_34210.
* Ultra-long-chain mono-unsaturated 3-oxo-fatty acyl-[acyl-carrier protein] <=> Ultra-long-chain mono-unsaturated (3R)-3-hydroxyacyl-[acyl-carrier protein]. Ultra-long-chain mono-unsaturated (3R)-3-hydroxyacyl-[acyl-carrier protein] + NADP+ <=> Ultra-long-chain mono-unsaturated 3-oxo-fatty acyl-[acyl-carrier protein] + NADPH + H+ (R13267, EC 1.1.1.-). Catalysed by meromycolic acid 3-oxoacyl-[acyl-carrier protein] reductase: fabG_4 (MAIC_24390).
* Ultra-long-chain mono-unsaturated (3R)-3-hydroxyacyl-[acyl-carrier protein] <=> Ultra-long-chain mono-unsaturated trans-2-enoyl-[acyl-carrier protein]. Ultra-long-chain mono-unsaturated (3R)-3-hydroxyacyl-[acyl-carrier protein] <=> Ultra-long-chain mono-unsaturated trans-2-enoyl-[acyl-carrier protein] + H2O (R13268, EC 4.2.1.-). Catalysed by meromycolic acid (3R)-3-hydroxyacyl-[acyl-carrier protein] dehydratase HadA: MAIC_46650; meromycolic acid (3R)-3-hydroxyacyl-[acyl-carrier protein] dehydratase HadB: MAIC_46640; meromycolic acid (3R)-3-hydroxyacyl-[acyl-carrier protein] dehydratase HadAB: MAIC_00580.
* Ultra-long-chain mono-unsaturated trans-2-enoyl-[acyl-carrier protein] <=> Ultra-long-chain mono-unsaturated acyl-[acyl-carrier protein]. Ultra-long-chain mono-unsaturated acyl-[acyl-carrier protein] + NAD+ <=> Ultra-long-chain mono-unsaturated trans-2-enoyl-[acyl-carrier protein] + NADH + H+ (R13269, EC 1.3.1.118). Catalysed by meromycolic acid enoyl-[acyl-carrier protein] reductase: inhA (MAIC_24400).
* Ultra-long-chain di-unsaturated acyl-[acyl-carrier protein] + Malonyl-[acyl-carrier protein] <=> Ultra-long-chain di-unsaturated 3-oxo-fatty acyl-[acyl-carrier protein]. Ultra-long-chain di-unsaturated acyl-[acyl-carrier protein] + Malonyl-[acyl-carrier protein] <=> Ultra-long-chain di-unsaturated 3-oxo-fatty acyl-[acyl-carrier protein] + CO2 + Acyl-carrier protein (R13270, EC 2.3.1.294). Catalysed by meromycolic acid 3-oxoacyl-[acyl-carrier protein] synthase II: MAIC_34220, MAIC_46930.
* Ultra-long-chain di-unsaturated 3-oxo-fatty acyl-[acyl-carrier protein] <=> Ultra-long-chain di-unsaturated (3R)-3-hydroxyacyl-[acyl-carrier protein]. Ultra-long-chain di-unsaturated (3R)-3-hydroxyacyl-[acyl-carrier protein] + NADP+ <=> Ultra-long-chain di-unsaturated 3-oxo-fatty acyl-[acyl-carrier protein] + NADPH + H+ (R13271, EC 1.1.1.-). Catalysed by meromycolic acid 3-oxoacyl-[acyl-carrier protein] reductase: fabG_4.
* Ultra-long-chain di-unsaturated (3R)-3-hydroxyacyl-[acyl-carrier protein] <=> Ultra-long-chain di-unsaturated trans-2-enoyl-[acyl-carrier protein]. Ultra-long-chain di-unsaturated (3R)-3-hydroxyacyl-[acyl-carrier protein] <=> Ultra-long-chain di-unsaturated trans-2-enoyl-[acyl-carrier protein] + H2O (R13272, EC 4.2.1.-). Catalysed by meromycolic acid (3R)-3-hydroxyacyl-[acyl-carrier protein] dehydratase HadB: MAIC_46640; meromycolic acid (3R)-3-hydroxyacyl-[acyl-carrier protein] dehydratase HadC: MAIC_46630; meromycolic acid (3R)-3-hydroxyacyl-[acyl-carrier protein] dehydratase HadD: MAIC_48730.
* Ultra-long-chain di-unsaturated trans-2-enoyl-[acyl-carrier protein] <=> Ultra-long-chain di-unsaturated acyl-[acyl-carrier protein]. Ultra-long-chain di-unsaturated acyl-[acyl-carrier protein] + NAD+ <=> Ultra-long-chain di-unsaturated trans-2-enoyl-[acyl-carrier protein] + NADH + H+ (R13273, EC 1.3.1.118). Catalysed by meromycolic acid enoyl-[acyl-carrier protein] reductase: inhA.
* Acetyl-CoA <=> Malonyl-CoA. ATP + Acetyl-CoA + HCO3- <=> ADP + Orthophosphate + Malonyl-CoA (R00742, EC 6.4.1.2). Catalysed by acetyl-CoA carboxylase biotin carboxyl carrier protein: MAIC_13540; acetyl-CoA/propionyl-CoA/long-chain acyl-CoA carboxylase, biotin carboxylase, biotin carboxyl carrier protein: MAIC_12840; acetyl-CoA/propionyl-CoA carboxylase carboxyl transferase subunit: accD6 (MAIC_34230).
* Acetaldehyde <=> Acetate. Acetaldehyde + NAD+ + H2O <=> Acetate + NADH + H+ (R00710, EC 1.2.1.3). Catalysed by aldehyde dehydrogenase (NAD+): MAIC_06520, MAIC_07790, MAIC_10120, MAIC_29280, MAIC_30340, MAIC_34040, MAIC_38330, MAIC_41100, MAIC_53250, MAIC_54670.
* Acetate <=> Acetyl-CoA. ATP + Acetate + CoA <=> AMP + Diphosphate + Acetyl-CoA (R00235, EC 6.2.1.1). Catalysed by acetyl-CoA synthetase: MAIC_04190, acsA (MAIC_51130).
* Propanoyl-CoA + Acetyl-CoA <=> 2-Methylacetoacetyl-CoA. Propanoyl-CoA + Acetyl-CoA <=> CoA + 2-Methylacetoacetyl-CoA (R00927, EC 2.3.1.16). Catalysed by acetyl-CoA acyltransferase: MAIC_07560, MAIC_22710, ltp1_1, MAIC_38560, MAIC_43400, ltp1_2, MAIC_50650.
* Acetaldehyde <=> Acetate. Acetaldehyde + NADP+ + H2O <=> Acetate + NADPH + H+ (R00711, EC 1.2.1.-). Catalysed by aldehyde dehydrogenase: MAIC_10880, MAIC_49210.
* Malonyl-CoA <=> Dodecanoyl-[acyl-carrier protein]. Malonyl-CoA + Acetyl-CoA <=> Dodecanoyl-[acyl-carrier protein] (R11671). Catalysed by 3-oxoacyl-[acyl-carrier protein] reductase: bdhA (MAIC_03730), MAIC_05310, fabG_3 (MAIC_07440), MAIC_07580, MAIC_08570, MAIC_08610, MAIC_08700, MAIC_09970, MAIC_16860, MAIC_23530, MAIC_26720, MAIC_36860, MAIC_43800, fabG4 (MAIC_53000), MAIC_55640, MAIC_55810; [acyl-carrier-protein] S-malonyltransferase: MAIC_12610, fabD, fabD2.
* Pyruvate <=> Phosphoenolpyruvate. ATP + Pyruvate + H2O <=> AMP + Phosphoenolpyruvate + Orthophosphate (R00199, EC 2.7.9.2). Catalysed by pyruvate, water dikinase: MAIC_16220.
* Pyruvate <=> Phosphoenolpyruvate. ATP + Pyruvate <=> ADP + Phosphoenolpyruvate (R00200, EC 2.7.1.40). Catalysed by pyruvate kinase: pyk (MAIC_32270), MAIC_32900.
* Pyruvate <=> Acetyl-CoA. Pyruvate + CoA + NAD+ <=> Acetyl-CoA + CO2 + NADH + H+ (R00209, EC 1.2.1.104). Catalysed by pyruvate dehydrogenase E1 component subunit alpha: pdhA (MAIC_51140); pyruvate dehydrogenase E1 component subunit beta: acoB (MAIC_51150); pyruvate dehydrogenase E1 component: aceE (MAIC_34170); dihydrolipoyl dehydrogenase: lpdA; pyruvate dehydrogenase E2 component (dihydrolipoyllysine-residue acetyltransferase): MAIC_33600, MAIC_51160.
* Pyruvate <=> Acetyl-CoA. 2 Reduced ferredoxin + Acetyl-CoA + CO2 + 2 H+ <=> 2 Oxidized ferredoxin + Pyruvate + CoA (R01196, EC 1.2.7.11). Catalysed by 2-oxoglutarate/2-oxoacid ferredoxin oxidoreductase subunit alpha: MAIC_36090; 2-oxoglutarate/2-oxoacid ferredoxin oxidoreductase subunit beta: korB (MAIC_36080).
* Oxaloacetate <=> Phosphoenolpyruvate. GTP + Oxaloacetate <=> GDP + Phosphoenolpyruvate + CO2 (R00431, EC 4.1.1.32). Catalysed by phosphoenolpyruvate carboxykinase (GTP): pckG (MAIC_53670).
* Oxaloacetate <=> Phosphoenolpyruvate. ITP + Oxaloacetate <=> IDP + Phosphoenolpyruvate + CO2 (R00726, EC 4.1.1.32). Catalysed by phosphoenolpyruvate carboxykinase (GTP): pckG.
* Sinapyl alcohol <=> Syringyl lignin (R03919, EC 1.11.1.21). Catalysed by catalase-peroxidase: katG2 (MAIC_28010).
* Dopamine <=> 3,4-Dihydroxyphenylacetaldehyde. Dopamine + H2O + Oxygen <=> 3,4-Dihydroxyphenylacetaldehyde + Ammonia + Hydrogen peroxide (R04300, EC 1.4.3.21, 1.4.3.4). Catalysed by monoamine oxidase: MAIC_02990, aofH (MAIC_14630), MAIC_36520; primary-amine oxidase: MAIC_18840.
* L-Tyrosine <=> 3-(4-Hydroxyphenyl)pyruvate. L-Tyrosine + 2-Oxoglutarate <=> 3-(4-Hydroxyphenyl)pyruvate + L-Glutamate (R00734, EC 2.6.1.9). Catalysed by histidinol-phosphate aminotransferase: pat, hisC.
* Coniferyl alcohol <=> Guaiacyl lignin (R02596, EC 1.11.1.21). Catalysed by catalase-peroxidase: katG2.
* 4-Coumaryl alcohol <=> p-Hydroxyphenyl lignin (R04007, EC 1.11.1.21). Catalysed by catalase-peroxidase: katG2.
* all-trans-Neurosporene <=> beta-Zeacarotene (R04801, EC 5.5.1.19). Catalysed by lycopene beta-cyclase: MAIC_57100.
* Isopentenyl diphosphate + Geranyl diphosphate <=> 2-cis,6-trans-Farnesyl diphosphate. Geranyl diphosphate + Isopentenyl diphosphate <=> 2-cis,6-trans-Farnesyl diphosphate + Diphosphate (R08528, EC 2.5.1.68). Catalysed by short-chain Z-isoprenyl diphosphate synthase: uppS_2 (MAIC_44070).
* 2-cis,6-trans-Farnesyl diphosphate <=> trans,octacis-Decaprenyl diphosphate. 2-cis,6-trans-Farnesyl diphosphate + 7 Isopentenyl diphosphate <=> trans,octacis-Decaprenyl diphosphate + 7 Diphosphate (R09244, EC 2.5.1.86). Catalysed by trans,polycis-decaprenyl diphosphate synthase: uppS_1 (MAIC_35240).
* Dimethylallyl diphosphate <=> tRNA containing 6-isopentenyladenosine. Dimethylallyl diphosphate + tRNA adenine <=> Diphosphate + tRNA containing 6-isopentenyladenosine (R01122, EC 2.5.1.75). Catalysed by tRNA dimethylallyltransferase: miaA (MAIC_20490).
* Dimethylallyl diphosphate <=> 1-Hydroxy-2-methyl-2-butenyl 4-diphosphate. Dimethylallyl diphosphate + 2 Oxidized ferredoxin + H2O <=> 1-Hydroxy-2-methyl-2-butenyl 4-diphosphate + 2 Reduced ferredoxin + 2 H+ (R08210, EC 1.17.7.4). Catalysed by 4-hydroxy-3-methylbut-2-en-1-yl diphosphate reductase: ispH.
* Menaquinone <=> Menaquinol. Menaquinone + H+ + NADH <=> Menaquinol + NAD+ (R02964, EC 1.6.5.2). Catalysed by NAD(P)H dehydrogenase (quinone): MAIC_25380, wrbA (MAIC_51930).
* 2,3-Dihydroxybenzoate <=> Enterochelin. 6 ATP + 3 2,3-Dihydroxybenzoate + 3 L-Serine <=> Enterochelin + 6 AMP + 6 Diphosphate (R07644, EC 6.3.2.14). Catalysed by enterobactin synthetase component D / holo-[acyl-carrier protein] synthase: MAIC_19750.
* Isochorismate <=> Salicylate. Isochorismate <=> Salicylate + Pyruvate (R06602, EC 4.2.99.21). Catalysed by salicylate synthetase: MAIC_52380.
* Phylloquinol <=> Phylloquinone. Phylloquinone + NADH + H+ <=> Phylloquinol + NAD+ (R03816, EC 1.6.5.2). Catalysed by NAD(P)H dehydrogenase (quinone): MAIC_25380, wrbA.
* Diacetyl <=> (S)-Acetoin. Diacetyl + NADH + H+ <=> (S)-Acetoin + NAD+ (R09078, EC 1.1.1.304). Catalysed by meso-butanediol dehydrogenase / (S,S)-butanediol dehydrogenase / diacetyl reductase: MAIC_23290, MAIC_49230; meso-butanediol dehydrogenase / (S,S)-butanediol dehydrogenase / diacetyl reductase: MAIC_34570.
* L-Valine <=> 3-Methyl-2-oxobutanoic acid. L-Valine + Pyruvate <=> 3-Methyl-2-oxobutanoic acid + L-Alanine (R01215, EC 2.6.1.66). Catalysed by alanine-synthesizing transaminase: MAIC_14540, MAIC_51510.
* 2-Oxoglutarate <=> Succinyl-CoA. 2 Reduced ferredoxin + Succinyl-CoA + CO2 + 2 H+ <=> 2 Oxidized ferredoxin + 2-Oxoglutarate + CoA (R01197, EC 1.2.7.11, 1.2.7.3). Catalysed by 2-oxoglutarate/2-oxoacid ferredoxin oxidoreductase subunit alpha: MAIC_36090; 2-oxoglutarate/2-oxoacid ferredoxin oxidoreductase subunit beta: korB.
* 2-Oxoglutarate <=> Succinyl-CoA. 2-Oxoglutarate + CoA + NAD+ <=> Succinyl-CoA + CO2 + NADH + H+ (R08549, EC 1.2.1.105). Catalysed by dihydrolipoyl dehydrogenase: lpdA; multifunctional 2-oxoglutarate metabolism enzyme: kgd (MAIC_41320).
* L-Glutamate <=> 2-Oxoglutarate. 2 L-Glutamate + NADP+ <=> L-Glutamine + 2-Oxoglutarate + NADPH + H+ (R00114, EC 1.4.1.13). Catalysed by glutamate synthase (NADPH) large chain: MAIC_01580, MAIC_32290; glutamate synthase (NADPH) small chain: gltD (MAIC_01590), MAIC_32280.
* L-Glutamate <=> L-Glutamyl 5-phosphate. ATP + L-Glutamate <=> ADP + L-Glutamyl 5-phosphate (R00239, EC 2.7.2.11). Catalysed by glutamate 5-kinase: proB (MAIC_35920).
* L-Glutamate <=> N-Acetyl-L-glutamate. Acetyl-CoA + L-Glutamate <=> CoA + N-Acetyl-L-glutamate (R00259, EC 2.3.1.1). Catalysed by amino-acid N-acetyltransferase: MAIC_20230; glutamate N-acetyltransferase / amino-acid N-acetyltransferase: argJ (MAIC_31400); N-acetylglutamate synthase: MAIC_49840.
* N-Acetyl-L-glutamate <=> N-Acetyl-L-glutamate 5-phosphate. ATP + N-Acetyl-L-glutamate <=> ADP + N-Acetyl-L-glutamate 5-phosphate (R02649, EC 2.7.2.8). Catalysed by acetylglutamate kinase: argB (MAIC_31390).
* L-Glutamate + L-Aspartate 4-semialdehyde <=> 2-Oxoglutarate + L-2,4-Diaminobutanoate (R06977, EC 2.6.1.76). Catalysed by diaminobutyrate-2-oxoglutarate transaminase: ectB (MAIC_44780).
* Uroporphyrinogen I <=> Coproporphyrinogen I. Uroporphyrinogen I <=> Coproporphyrinogen I + 4 CO2 (R04972, EC 4.1.1.37). Catalysed by uroporphyrinogen decarboxylase: hemE.
* Coproporphyrinogen III <=> Coproporphyrin III. Coproporphyrinogen III + 3 Oxygen <=> Coproporphyrin III + 3 Hydrogen peroxide (R04178, EC 1.3.3.15). Catalysed by protoporphyrinogen/coproporphyrinogen III oxidase: hemG.
* Protoporphyrin <=> Magnesium protoporphyrin. ATP + Protoporphyrin + Magnesium cation + H2O <=> ADP + Orthophosphate + Magnesium protoporphyrin + 2 H+ (R03877, EC 6.6.1.1). Catalysed by magnesium chelatase subunit D: MAIC_19460; magnesium chelatase subunit I: MAIC_09520.
* Heme <=> Heme O. Heme + H2O + trans,trans-Farnesyl diphosphate <=> Heme O + Diphosphate (R07411, EC 2.5.1.141). Catalysed by heme o synthase: ctaB (MAIC_24090).
* Heme O <=> Heme A. Heme O + H2O + 2 Acceptor <=> Heme A + 2 Reduced acceptor (R07412, EC 1.17.99.9). Catalysed by heme a synthase: MAIC_24120.
* Heme <=> Biliverdin-IX-delta. Heme + 3 Reduced acceptor + 3 Oxygen <=> Biliverdin-IX-delta + CO + Fe2+ + 3 Acceptor + 3 H2O (R11816, EC 1.14.99.58). Catalysed by heme oxygenase (biliverdin-IX-beta and delta-forming): MAIC_55490.
* 3-Phospho-D-glycerate <=> 3-Phospho-D-glyceroyl phosphate. ATP + 3-Phospho-D-glycerate <=> ADP + 3-Phospho-D-glyceroyl phosphate (R01512, EC 2.7.2.3). Catalysed by phosphoglycerate kinase: pgk (MAIC_23940).
* 3-Phospho-D-glycerate <=> 3-Phosphonooxypyruvate. 3-Phospho-D-glycerate + NAD+ <=> 3-Phosphonooxypyruvate + NADH + H+ (R01513, EC 1.1.1.95). Catalysed by D-3-phosphoglycerate dehydrogenase / 2-oxoglutarate reductase: serA_2 (MAIC_17940).
* L-Serine <=> Pyruvate. L-Serine <=> Pyruvate + Ammonia (R00220, EC 4.3.1.19). Catalysed by threonine dehydratase: ilvA (MAIC_24890).
* L-Serine <=> O-Phospho-L-serine. O-Phospho-L-serine + H2O <=> L-Serine + Orthophosphate (R00582, EC 3.1.3.3). Catalysed by phosphoserine phosphatase: serB (MAIC_17100).
* O-Phospho-L-serine <=> 3-Phosphonooxypyruvate. O-Phospho-L-serine + 2-Oxoglutarate <=> 3-Phosphonooxypyruvate + L-Glutamate (R04173, EC 2.6.1.52). Catalysed by phosphoserine aminotransferase: serC (MAIC_08390).
* L-Serine <=> L-Cysteine. L-Serine + Hydrogen sulfide <=> L-Cysteine + H2O (R00891, EC 4.2.1.22). Catalysed by cystathionine beta-synthase: MAIC_44190.
* L-Serine <=> L-Cystathionine. L-Serine + L-Homocysteine <=> L-Cystathionine + H2O (R01290, EC 4.2.1.22). Catalysed by cystathionine beta-synthase: MAIC_44190.
* L-Cystathionine <=> L-Cysteine. L-Cystathionine + H2O <=> L-Cysteine + Ammonia + 2-Oxobutanoate (R01001, EC 4.4.1.1). Catalysed by cystathionine gamma-lyase: MAIC_18080.
* L-Homocysteine <=> L-Methionine. 5-Methyltetrahydrofolate + L-Homocysteine <=> Tetrahydrofolate + L-Methionine (R00946, EC 2.1.1.13). Catalysed by 5-methyltetrahydrofolate--homocysteine methyltransferase: MAIC_32440.
* 2-(2'-Methylthio)ethylmalic acid <=> 3-(2'-Methylthio)ethylmalic acid (R08620, EC 4.2.1.170). Catalysed by 3-isopropylmalate/(R)-2-methylmalate dehydratase large subunit: leuC.
* 2-Oxo-5-methylthiopentanoic acid <=> Homomethionine. 2-Oxo-5-methylthiopentanoic acid + L-Amino acid <=> Homomethionine + 2-Oxo acid (R08622, EC 2.6.1.-). Catalysed by branched-chain amino acid aminotransferase: ilvE, MAIC_37790.
* D-Glycerate <=> 2-Phospho-D-glycerate. D-Glycerate + ATP <=> 2-Phospho-D-glycerate + ADP (R08572, EC 2.7.1.165). Catalysed by glycerate 2-kinase: MAIC_33490.
* 2-Phospho-D-glycerate <=> Phosphoenolpyruvate. 2-Phospho-D-glycerate <=> Phosphoenolpyruvate + H2O (R00658, EC 4.2.1.11). Catalysed by enolase 1/2/3: eno (MAIC_10490).
* 2-Phospho-D-glycerate <=> 3-Phospho-D-glycerate (R01518, EC 5.4.2.11). Catalysed by 2,3-bisphosphoglycerate-dependent phosphoglycerate mutase: gpmA (MAIC_48860).
* Ammonia <=> Carbamoyl phosphate. ATP + Ammonia + HCO3- <=> ADP + Carbamoyl phosphate + H2O (R00150, EC 2.7.2.2). Catalysed by carbamate kinase: MAIC_37010.
* Ammonia <=> L-Glutamine. L-Glutamine + H2O <=> L-Glutamate + Ammonia (R00256, EC 3.5.1.2, 6.3.5.5). Catalysed by carbamoyl-phosphate synthase large subunit: carB; carbamoyl-phosphate synthase small subunit: carA; phosphoribosylformylglycinamidine synthase subunit PurQ / glutaminase: purQ (MAIC_06960).
* L-Proline <=> (S)-1-Pyrroline-5-carboxylate. L-Proline + NAD+ <=> (S)-1-Pyrroline-5-carboxylate + NADH + H+ (R01248, EC 1.5.1.2). Catalysed by pyrroline-5-carboxylate reductase: proC (MAIC_48770).
* L-Proline <=> (S)-1-Pyrroline-5-carboxylate. L-Proline + NADP+ <=> (S)-1-Pyrroline-5-carboxylate + NADPH + H+ (R01251, EC 1.5.1.2). Catalysed by pyrroline-5-carboxylate reductase: proC.
* L-Proline <=> (S)-1-Pyrroline-5-carboxylate. L-Proline + Quinone <=> (S)-1-Pyrroline-5-carboxylate + Hydroquinone (R01253, EC 1.5.5.2). Catalysed by proline dehydrogenase: MAIC_41940.
* ATP + Glycerol <=> ADP + sn-Glycerol 3-phosphate (R00847, EC 2.7.1.30). Catalysed by glycerol kinase: glpK_1 (MAIC_00230), glpK_2 (MAIC_00260), glpK_3 (MAIC_03680), MAIC_19390, MAIC_57210.
* Links sn-Glycerol 3-phosphate and Glycerol. sn-Glycerol 3-phosphate + H2O <=> Glycerol + Orthophosphate (R00841, EC 3.1.3.21). Catalysed by glycerol-1-phosphatase: MAIC_31190.
* Links 1-Acylglycerol and Glycerol. 1-Acylglycerol + H2O <=> Glycerol + Fatty acid (R01351, EC 3.1.1.23). Catalysed by acylglycerol lipase: MAIC_54100.
* Links D-Glyceraldehyde and D-Glycerate. D-Glyceraldehyde + NAD+ + H2O <=> D-Glycerate + NADH + H+ (R01752, EC 1.2.1.3). Catalysed by aldehyde dehydrogenase (NAD+): MAIC_06520, MAIC_07790, MAIC_10120, MAIC_29280, MAIC_30340, MAIC_34040, MAIC_38330, MAIC_41100, MAIC_53250, MAIC_54670.
* Links Triacylglycerol and 1,2-Diacyl-sn-glycerol. Triacylglycerol + H2O <=> 1,2-Diacyl-sn-glycerol + Fatty acid (R02250, EC 3.1.1.3). Catalysed by triacylglycerol lipase: MAIC_03980, MAIC_11990.
* Phosphatidate <=> CDP-diacylglycerol. CDP-diacylglycerol + H2O <=> CMP + Phosphatidate (R01797, EC 3.6.1.26). Catalysed by CDP-diacylglycerol pyrophosphatase: cdh (MAIC_28150).
* CDP-diacylglycerol <=> Phosphatidylserine. CDP-diacylglycerol + L-Serine <=> CMP + Phosphatidylserine (R01800, EC 2.7.8.8). Catalysed by CDP-diacylglycerol---serine O-phosphatidyltransferase: MAIC_49600.
* Phosphatidylserine <=> Phosphatidylethanolamine. Phosphatidylserine <=> Phosphatidylethanolamine + CO2 (R02055, EC 4.1.1.65). Catalysed by phosphatidylserine decarboxylase: psd (MAIC_49590).
* Phosphatidate <=> CDP-diacylglycerol. CTP + Phosphatidate <=> Diphosphate + CDP-diacylglycerol (R01799, EC 2.7.7.41). Catalysed by phosphatidate cytidylyltransferase: cdsA (MAIC_18900).
* Phosphatidate <=> 1-Acyl-sn-glycerol 3-phosphate. Phosphatidate + CoA <=> 1-Acyl-sn-glycerol 3-phosphate + Acyl-CoA (R02241, EC 2.3.1.51). Catalysed by 1-acyl-sn-glycerol-3-phosphate acyltransferase: MAIC_33220.
* 1,2-Diacyl-sn-glycerol <=> Phosphatidate. ATP + 1,2-Diacyl-sn-glycerol <=> ADP + Phosphatidate (R02240, EC 2.7.1.107). Catalysed by diacylglycerol kinase (ATP): MAIC_34300.
* Links Triacylglycerol and 1,2-Diacyl-sn-glycerol. Triacylglycerol + CoA <=> 1,2-Diacyl-sn-glycerol + Acyl-CoA (R02251, EC 2.3.1.20). Catalysed by wax synthase / diacylglycerol O-acyltransferase: tgs2 (MAIC_02930), MAIC_13390, MAIC_21420, MAIC_33810, MAIC_36820, MAIC_40370, MAIC_42290, MAIC_53390; diacylglycerol O-acyltransferase / trehalose O-mycolyltransferase / mycolyltransferase Ag85: MAIC_01160, MAIC_02090, fbpB_1 (MAIC_02100), fbpB_2 (MAIC_14980), MAIC_29170.
* ADP <=> ATP. ATP + NDP <=> ADP + Nucleoside triphosphate (R00331, EC 2.7.4.6). Catalysed by nucleoside-diphosphate kinase: ndk (MAIC_35970).
* L-Ornithine <=> L-Glutamate 5-semialdehyde. L-Ornithine + 2-Oxoglutarate <=> L-Glutamate 5-semialdehyde + L-Glutamate (R00667, EC 2.6.1.13). Catalysed by ornithine--oxo-acid transaminase: rocD (MAIC_45950).
* L-Glutamate 5-semialdehyde <=> L-Glutamyl 5-phosphate. L-Glutamate 5-semialdehyde + Orthophosphate + NADP+ <=> L-Glutamyl 5-phosphate + NADPH + H+ (R03313, EC 1.2.1.41). Catalysed by glutamate-5-semialdehyde dehydrogenase: proA (MAIC_35820).
* N-Acetyl-L-glutamate 5-semialdehyde <=> N-Acetyl-L-glutamate 5-phosphate. N-Acetyl-L-glutamate 5-semialdehyde + Orthophosphate + NADP+ <=> N-Acetyl-L-glutamate 5-phosphate + NADPH + H+ (R03443, EC 1.2.1.38). Catalysed by N-acetyl-gamma-glutamyl-phosphate reductase: argC (MAIC_31410).
* N-Methylputrescine <=> 1-Methylpyrrolinium. N-Methylputrescine + Oxygen + H+ <=> 1-Methylpyrrolinium + Hydrogen peroxide + Ammonia (R04027, EC 1.4.3.21). Catalysed by primary-amine oxidase: MAIC_18840.
* sn-Glycerol 3-phosphate <=> Glycerone phosphate. sn-Glycerol 3-phosphate + NAD+ <=> Glycerone phosphate + NADH + H+ (R00842, EC 1.1.1.94). Catalysed by glycerol-3-phosphate dehydrogenase (NAD(P)+): gpsA (MAIC_18070), gpsA2 (MAIC_47860).
* sn-Glycerol 3-phosphate <=> Glycerone phosphate. sn-Glycerol 3-phosphate + NADP+ <=> Glycerone phosphate + NADPH + H+ (R00844, EC 1.1.1.94). Catalysed by glycerol-3-phosphate dehydrogenase (NAD(P)+): gpsA, gpsA2.
* sn-Glycerol 3-phosphate <=> Glycerone phosphate. sn-Glycerol 3-phosphate + FAD <=> Glycerone phosphate + FADH2 (R00848, EC 1.1.5.3). Catalysed by glycerol-3-phosphate dehydrogenase: MAIC_00220, glpD2 (MAIC_12530), MAIC_19380, glpD1 (MAIC_34270), MAIC_57180.
* sn-Glycerol 3-phosphate <=> 1-Acyl-sn-glycerol 3-phosphate. sn-Glycerol 3-phosphate + Acyl-CoA <=> 1-Acyl-sn-glycerol 3-phosphate + CoA (R00851, EC 2.3.1.15). Catalysed by glycerol-3-phosphate O-acyltransferase: MAIC_36800.
* D-Ribulose 5-phosphate <=> D-Xylulose 5-phosphate (R01529, EC 5.1.3.1). Catalysed by ribulose-phosphate 3-epimerase: rpe (MAIC_23630).
